One subsystem of AGORA2 Enterococcus faecium VRE 84, a genome-scale metabolic model of Enterococcus faecium VRE 84, version 2.01: 7 reactions and 6 genes.

- 5-amino-1-(5-phospho-D-ribosyl)imidazole-4-carboxylate + H+ -> 5-amino-1-(5-phospho-D-ribosyl)imidazole + CO2 in the cytosol. 5aizc decarboxylase (EC 4.1.1.21), encoded by (SMG_RS11150 and SMG_RS11155) or SMG_RS11150 or SMG_RS11155.
- 2-deoxyadenosine + phosphate <-> 2-Deoxy-D-ribose 1-phosphate + Adenine in the cytosol. Purine-Nucleoside Phosphorylase (Deoxyadenosine) (EC 2.4.2.1), encoded by SMG_RS04325 or SMG_RS04330.
- Deoxyguanosine + phosphate <-> 2-Deoxy-D-ribose 1-phosphate + Guanine in the cytosol. Purine-Nucleoside Phosphorylase (Deoxyguanosine) (EC 2.4.2.1, 2.4.2.4), encoded by SMG_RS04325 or SMG_RS04330.
- Deoxyinosine + phosphate <-> 2-Deoxy-D-ribose 1-phosphate + Hypoxanthine in the cytosol. Purine-Nucleoside Phosphorylase (Deoxyinosine) (EC 2.4.2.1, 2.4.2.4), encoded by SMG_RS04325 or SMG_RS04330.
- Inosine + phosphate <-> Hypoxanthine + alpha-D-Ribose 1-phosphate in the cytosol. Purine-Nucleoside Phosphorylase (Inosine) (EC 2.4.2.1, 2.4.2.15), encoded by SMG_RS04325 or SMG_RS04330.
- Guanosine + phosphate <-> Guanine + alpha-D-Ribose 1-phosphate in the cytosol. Purine-Nucleoside Phosphorylase (Guanosine) (EC 2.4.2.1, 2.4.2.15), encoded by SMG_RS04330 or SMG_RS04325.
- 5-Phospho-alpha-D-ribose 1-diphosphate + Xanthine -> Diphosphate + Xanthosine 5-phosphate in the cytosol. xanthine phosphoribosyltransferase (EC 2.4.2.22, 2.4.2.8), encoded by SMG_RS18175 or SMG_RS11165.

Genes: SMG_RS11150, SMG_RS11155, SMG_RS04325, SMG_RS04330, SMG_RS18175, SMG_RS11165

Subsystem: Purine catabolism